ROS detoxification in Mycobacterium avium subsp paratuberculosis S397
Subsystem of AGORA2 Mycobacterium avium subsp paratuberculosis S397, a genome-scale metabolic model of Mycobacterium avium subsp paratuberculosis S397, version 2.01. It holds 3 reactions and 14 genes.
Reactions are grouped by the subsystem they have in other AGORA2 strains.

1. Superoxide Dismutase, EC 1.15.1.1
   2 H+ + 2 superoxide → Hydrogen peroxide + O2  (cytoplasm)
   Genes: MAPS_RS08335 or MAPS_RS11250 or MAPS_RS02050 or WP_003872294.1 or WP_003873788.1
   KEGG R00275; MetaNetX MNXR104498

2. hydrogen peroxide reductase (thioredoxin), EC 1.11.1.7
   Hydrogen peroxide + Reduced thioredoxin → 2 H2O + Oxidized thioredoxin  (cytoplasm)
   Genes: MAPS_RS19375 or MAPS_RS18040
   MetaNetX MNXR84323

3. Hydrogen-Peroxide:Hydrogen-Peroxide Oxidoreductase Ec:1.11.1.6
   2 Hydrogen peroxide → 2 H2O + O2  (cytoplasm)
   Genes: MAPS_RS22415 or MAPS_RS09565 or MAPS_RS22115 or WP_023883248.1 or WP_003874051.1 or MAPS_RS15675 or MAPS_RS13020 or MAPS_RS15675 or MAPS_RS13020 or MAPS_RS09565 or MAPS_RS22115 or WP_023883248.1 or WP_003874051.1 or MAPS_RS22415
   MetaNetX MNXR1045